Mada106 (Talon-Jost/SynCom): ethanol degradation I
Organism: an organism or community that the file does not name
17 reactions and 5 genes.

reaction | equation | compartment | EC | gene rule | PMID
Ethanol:NAD+ oxidoreductase | NAD + Ethanol ⇌ H+ + NADH + Acetaldehyde | cytosol | 1.1.1.1 | gnl_DSMZ_unitig_0_quiver_consensus_2879521_2878382 | -
Glycerol:NAD+ oxidoreductase | NAD + Glycerol ⇌ H+ + NADH + D-Glyceraldehyde | cytosol | 1.1.1.21, 1.1.1.139 | gnl_DSMZ_unitig_0_quiver_consensus_2879521_2878382 or gnl_DSMZ_unitig_0_quiver_consensus_3015558_3014731 or gnl_DSMZ_unitig_0_quiver_consensus_3145534_3146394 | -
Retinol:NAD+ oxidoreductase | NAD + Retinol ⇌ H+ + NADH + Retinal | cytosol | 1.1.1.105 | gnl_DSMZ_unitig_0_quiver_consensus_251566_252099 or gnl_DSMZ_unitig_0_quiver_consensus_2879521_2878382 | -
Propane-1,3-diol:NAD+ 1-oxidoreductase | H+ + NADH + Propanal ⇌ NAD + Optal | cytosol | 1.1.1.202 | gnl_DSMZ_unitig_0_quiver_consensus_2871294_2872535 or gnl_DSMZ_unitig_0_quiver_consensus_2879521_2878382 | -
Phenylethylalcohol:NAD+ oxidoreductase | NAD + 2-phenylethanol ⇌ H+ + NADH + alpha-Tolualdehyde | cytosol | 1.1.1.1 | gnl_DSMZ_unitig_0_quiver_consensus_2879521_2878382 | -
4-Hydroxyphenylethanol:NAD+ oxidoreductase | NAD + Tyrosol ⇌ H+ + NADH + 4-Hydroxyphenylacetaldehyde | cytosol | 1.1.1.1 | gnl_DSMZ_unitig_0_quiver_consensus_2879521_2878382 | -
rxn03282 | NAD + 5beta-Cholestane-3alpha,7alpha,26-triol ⇌ H+ + NADH + 3alpha,7alpha-Dihydroxy-5beta-cholestan-26-al | cytosol | 1.1.1.1 | gnl_DSMZ_unitig_0_quiver_consensus_2879521_2878382 | -
3,4-Dihydroxyphenylethyleneglycol:NAD+ oxidoreductase | NAD + 3,4-Dihydroxyphenylethyleneglycol ⇌ H+ + NADH + 3,4-Dihydroxymandelaldehyde | cytosol | 1.1.1.1 | gnl_DSMZ_unitig_0_quiver_consensus_2879521_2878382 | -
3-Methylbutanol:NAD(P) oxidoreductase | NAD + Isoamyl alcohol ⇌ H+ + NADH + 3-Methylbutanal | cytosol | 1.1.1.1 | gnl_DSMZ_unitig_0_quiver_consensus_2879521_2878382 | -
1-hydroxymethylnaphthalene:NAD+ oxidoreductase | NAD + 1-Naphthalenemethanol ⇌ H+ + NADH + 1-Naphthaldehyde | cytosol | 1.1.1.1 | gnl_DSMZ_unitig_0_quiver_consensus_2879521_2878382 | -
(2-naphthyl)methanol:NAD+ oxidoreductase | NAD + (2-Naphthyl)methanol ⇌ H+ + NADH + 2-Naphthaldehyde | cytosol | 1.1.1.1 | gnl_DSMZ_unitig_0_quiver_consensus_2879521_2878382 | -
Trichloroethanol:NAD+ oxidoreductase | H+ + NADH + Chloral hydrate → H2O + NAD + Trichloroethanol | cytosol | 1.1.1.1 | gnl_DSMZ_unitig_0_quiver_consensus_2879521_2878382 | -
alcophosphamide:NAD+ oxidoreductase | H+ + NADH + Aldophosphamide ⇌ NAD + Alcophosphamide | cytosol | 1.1.1.1 | gnl_DSMZ_unitig_0_quiver_consensus_2879521_2878382 | -
2-phenyl-1,3-propanediol monocarbamate:NAD+ oxidoreductase | NAD + 2-Phenyl-1,3-propanediol monocarbamate ⇌ H+ + NADH + 3-Carbamoyl-2-phenylpropionaldehyde | cytosol | 1.1.1.1 | gnl_DSMZ_unitig_0_quiver_consensus_2879521_2878382 | -
4-hydroxy-5-phenyltetrahydro-1,3-oxazin-2-one:NAD+ oxidoreductase | NAD + 4-Hydroxy-5-phenyltetrahydro-1,3-oxazin-2-one ⇌ H+ + NADH + 5-Phenyl-1,3-oxazinane-2,4-dione | cytosol | 1.1.1.1 | gnl_DSMZ_unitig_0_quiver_consensus_2879521_2878382 | -
trans-3-Chloro-2-propene-1-ol:NAD+ oxidoreductase | NAD + trans-3-Chloro-2-propene-1-ol ⇌ H+ + NADH + 3-Chloroallyl aldehyde | cytosol | 1.1.1.1 | gnl_DSMZ_unitig_0_quiver_consensus_2879521_2878382 | -
cis-3-Chloro-2-propene-1-ol:NAD+ oxidoreductase | NAD + cis-3-Chloro-2-propene-1-ol ⇌ H+ + NADH + cis-3-Chloroallyl aldehyde | cytosol | 1.1.1.1 | gnl_DSMZ_unitig_0_quiver_consensus_2879521_2878382 | -

Genes: gnl_DSMZ_unitig_0_quiver_consensus_2879521_2878382, gnl_DSMZ_unitig_0_quiver_consensus_3015558_3014731, gnl_DSMZ_unitig_0_quiver_consensus_3145534_3146394, gnl_DSMZ_unitig_0_quiver_consensus_251566_252099, gnl_DSMZ_unitig_0_quiver_consensus_2871294_2872535